One subsystem of RA6 (SystemsBioinformatics/pub-data), a genome-scale metabolic model of Pseudomonas putida KT2440: 9 reactions and 14 genes.

1. ethylnitronate:oxygen 2-oxidoreductase (nitrite-forming), EC 1.13.12.16
   Oxygen + Reduced FMN + Ethylnitronate -> H2O + FMN + Acetaldehyde + Nitrite  (system)
   Genes: PP_3827 or PP_0430

2. nitric-oxide:ferricytochrome-c oxidoreductase, EC 1.7.2.1
   H2O + Ferricytochrome c + Nitric oxide <-> H+ + Nitrite + Ferrocytochrome c  (system)
   Genes: PP_2205 or PP_5380

3. nitric-oxide:oxidized azurin oxidoreductase, EC 1.7.2.1
   H2O + Nitric oxide + Oxidized azurin <-> H+ + Nitrite + Reduced azurin  (system)
   Genes: PP_2205 or PP_5380

4. nitrite:ferredoxin oxidoreductase, EC 1.7.7.2
   H2O + Nitrite + 2 Oxidized ferredoxin <-> 2 Reduced ferredoxin + Nitrate  (system)
   Genes: PP_2185 or PP_1703 or PP_0489

5. nitrite:acceptor oxidoreductase, EC 1.7.99.4
   H2O + Acceptor + Nitrite <-> Reduced acceptor + Nitrate  (system)
   Genes: PP_2185 or PP_1703 or PP_0489

6. ammonia:NAD+ oxidoreductase, EC 1.7.1.4, 1.7.1.15
   2 H2O + 3 NAD+ + Ammonia -> 3 NADH + 3 H+ + Nitrite  (system)
   Genes: PP_1705 or PP_1706

7. ATP:carbamate phosphotransferase, EC 2.7.2.2, 6.3.5.5
   ADP + Carbamoyl phosphate -> ATP + Carbamate  (system)
   Genes: PP_0999 or PP_4723 or PP_4724

8. ammonia:ferricytochrome-c oxidoreductase, EC 1.7.2.2
   2 H2O + Ammonia + 6 Ferricytochrome c -> 6 H+ + Nitrite + 6 Ferrocytochrome c  (system)
   Genes: PP_4322

9. carbonate hydro-lyase (carbon-dioxide-forming), EC 4.2.1.1
   H2O + CO2 -> H+ + HCO3-  (system)
   Genes: PP_0100

Genes: PP_3827, PP_0430, PP_2205, PP_5380, PP_1705, PP_1706, PP_2185, PP_1703, PP_0489, PP_0999, PP_4723, PP_4724, PP_4322, PP_0100

Subsystem: Nitrogen metabolism